A KEGG organism pathway
Organism: Candidatus Nitrosopumilus sp. SW (Prokaryotes > Archaea > Nitrososphaerota > Nitrosopumilus)
Derived from the reference map by orthology, which does not show that the pathway is active here.

[Genes]
* Nisw_06370: DHH family phosphoesterase [K07462; EC 3.1.-.-]
* Nisw_04510: recombinase RecA [K04482]

Name of this pathway: Homologous recombination - Candidatus Nitrosopumilus sp. SW
KEGG pathway niw03440
Class: Genetic Information Processing > Replication and repair

Homologous recombination (HR) is essential for the accurate repair of DNA double-strand breaks (DSBs), potentially lethal lesions. HR takes place in the late S-G2 phase of the cell cycle and involves the generation of a single-stranded region of DNA, followed by strand invasion, formation of a Holliday junction, DNA synthesis using the intact strand as a template, branch migration and resolution. It is investigated that RecA/Rad51 family proteins play a central role. The breast cancer susceptibility protein Brca2 and the RecQ helicase BLM (Bloom syndrome mutated) are tumor suppressors that maintain genome integrity, at least in part, through HR.
